Transport in an organism or community that the file does not name
Subsystem of bin23.fa_assembly.RAST.mdl (vicru93/Community-scale-metabolic-modelling-in-AD), a genome-scale metabolic model of an organism or community that the file does not name. It holds 59 reactions and 92 genes.
The model file names no subsystems; reactions are grouped by the subsystem or pathway that their identifiers have in BiGG, VMH, KEGG or MetaCyc, so a group may be only a fragment of its pathway.

- H+ [extracellular space] + 4-Hydroxybenzoate [extracellular space] <=> H+ [cytosol] + 4-Hydroxybenzoate [cytosol]. 4-Hydroxybenzoate transport via proton symport, encoded by bin23.fa_assembly.RAST.CDS.1888_mRNA and bin23.fa_assembly.RAST.CDS.1888.
- H2O [cytosol] + ATP [cytosol] + L-methionine R-oxide [extracellular space] => ADP [cytosol] + Phosphate [cytosol] + H+ [cytosol] + L-methionine R-oxide [cytosol]. L-methionine R-oxide transport via ABC system, encoded by bin23.fa_assembly.RAST.CDS.1168 and bin23.fa_assembly.RAST.CDS.1166_mRNA and bin23.fa_assembly.RAST.CDS.1166 and bin23.fa_assembly.RAST.CDS.1168_mRNA.
- H2O [cytosol] + ATP [cytosol] + Pb [cytosol] => ADP [cytosol] + Phosphate [cytosol] + H+ [cytosol] + Pb [extracellular space]. Lead (Pb+2) ABC transporter, encoded by bin23.fa_assembly.RAST.CDS.1189 and bin23.fa_assembly.RAST.CDS.598 and bin23.fa_assembly.RAST.CDS.2341 and bin23.fa_assembly.RAST.CDS.1479.
- H2O [cytosol] + ATP [cytosol] + L-alanylglycine [extracellular space] => ADP [cytosol] + Phosphate [cytosol] + H+ [cytosol] + L-alanylglycine [cytosol]. oligopeptide-transporting ATPase (EC 3.6.3.23), encoded by bin23.fa_assembly.RAST.CDS.2257_mRNA and bin23.fa_assembly.RAST.CDS.2259 and bin23.fa_assembly.RAST.CDS.2257 and bin23.fa_assembly.RAST.CDS.2259_mRNA.
- H2O [cytosol] + ATP [cytosol] + ala-L-Thr-L [extracellular space] => ADP [cytosol] + Phosphate [cytosol] + H+ [cytosol] + ala-L-Thr-L [cytosol]. Dipeptide transport via ABC system (ala-thr) (EC 3.A.1.5.-), encoded by bin23.fa_assembly.RAST.CDS.2257_mRNA and bin23.fa_assembly.RAST.CDS.2259 and bin23.fa_assembly.RAST.CDS.2257 and bin23.fa_assembly.RAST.CDS.2259_mRNA.
- PPi [cytosol] + H+ [cytosol] => PPi [extracellular space] + H+ [extracellular space]. phosphate ABC transporter permease protein, encoded by bin23.fa_assembly.RAST.CDS.253 and bin23.fa_assembly.RAST.CDS.253_mRNA.
- H2O [cytosol] + ATP [cytosol] + ala-L-glu-L [extracellular space] => ADP [cytosol] + Phosphate [cytosol] + H+ [cytosol] + ala-L-glu-L [cytosol]. Dipeptide transport via ABC system (ala-glu) (EC 3.A.1.5.-), encoded by bin23.fa_assembly.RAST.CDS.2257_mRNA and bin23.fa_assembly.RAST.CDS.2259 and bin23.fa_assembly.RAST.CDS.2257 and bin23.fa_assembly.RAST.CDS.2259_mRNA.
- Phosphoenolpyruvate [cytosol] + Salicin [extracellular space] <=> Pyruvate [cytosol] + Salicin-6P [cytosol]. salicin transport via PEP:Pyr PTS, encoded by bin23.fa_assembly.RAST.CDS.2477_mRNA and bin23.fa_assembly.RAST.CDS.2476_mRNA and bin23.fa_assembly.RAST.CDS.2476 and bin23.fa_assembly.RAST.CDS.2004 and bin23.fa_assembly.RAST.CDS.2004_mRNA and bin23.fa_assembly.RAST.CDS.2477.
- Phosphoenolpyruvate [cytosol] + D-Fructose [extracellular space] <=> Pyruvate [cytosol] + D-fructose-1-phosphate [cytosol]. D-fructose transport via PEP:Pyr PTS, encoded by bin23.fa_assembly.RAST.CDS.2477_mRNA and bin23.fa_assembly.RAST.CDS.1716 and bin23.fa_assembly.RAST.CDS.2476 and bin23.fa_assembly.RAST.CDS.2476_mRNA and bin23.fa_assembly.RAST.CDS.2004 and bin23.fa_assembly.RAST.CDS.2004_mRNA and bin23.fa_assembly.RAST.CDS.2477.
- Phosphoenolpyruvate [cytosol] + Maltose [extracellular space] <=> Pyruvate [cytosol] + maltose-6-phosphate [cytosol]. maltose transport via PEP:Pyr PTS, encoded by bin23.fa_assembly.RAST.CDS.2477_mRNA and bin23.fa_assembly.RAST.CDS.2476_mRNA and bin23.fa_assembly.RAST.CDS.2476 and bin23.fa_assembly.RAST.CDS.2004 and bin23.fa_assembly.RAST.CDS.2004_mRNA and bin23.fa_assembly.RAST.CDS.2394 and bin23.fa_assembly.RAST.CDS.2477.
- Phosphoenolpyruvate [cytosol] + Dulcose [extracellular space] <=> Pyruvate [cytosol] + Galactitol 1-phosphate [cytosol]. Galactitol transport via PEP:Pyr PTS, encoded by bin23.fa_assembly.RAST.CDS.2477_mRNA and bin23.fa_assembly.RAST.CDS.2476_mRNA and bin23.fa_assembly.RAST.CDS.2476 and bin23.fa_assembly.RAST.CDS.2004 and bin23.fa_assembly.RAST.CDS.2004_mRNA and bin23.fa_assembly.RAST.CDS.651_mRNA and bin23.fa_assembly.RAST.CDS.651 and bin23.fa_assembly.RAST.CDS.653 and bin23.fa_assembly.RAST.CDS.2477.
- H2O [cytosol] + ATP [cytosol] + Cu2+ [extracellular space] => ADP [cytosol] + Phosphate [cytosol] + Cu2+ [cytosol] + H+ [cytosol]. Copper transport via ABC system, encoded by bin23.fa_assembly.RAST.CDS.1189 and bin23.fa_assembly.RAST.CDS.598 and bin23.fa_assembly.RAST.CDS.2341 and bin23.fa_assembly.RAST.CDS.1479.
- H2O [cytosol] + ATP [cytosol] + Ni2+ [extracellular space] => ADP [cytosol] + Phosphate [cytosol] + H+ [cytosol] + Ni2+ [cytosol]. nickel transport via ABC system (EC 3.6.3.24), encoded by bin23.fa_assembly.RAST.CDS.1597_mRNA and bin23.fa_assembly.RAST.CDS.1597.
- H2O [cytosol] + ATP [cytosol] + Gly-Met [extracellular space] => ADP [cytosol] + Phosphate [cytosol] + H+ [cytosol] + Gly-Met [cytosol]. oligopeptide-transporting ATPase (EC 3.6.3.23), encoded by bin23.fa_assembly.RAST.CDS.2257_mRNA and bin23.fa_assembly.RAST.CDS.2259 and bin23.fa_assembly.RAST.CDS.2257 and bin23.fa_assembly.RAST.CDS.2259_mRNA.
- H2O [cytosol] + ATP [cytosol] + Phosphate [extracellular space] => ADP [cytosol] + 2 Phosphate [cytosol] + H+ [cytosol]. phosphate-transporting ATPase (EC 3.6.3.27, 7.3.2.1), encoded by (bin23.fa_assembly.RAST.CDS.1662 and bin23.fa_assembly.RAST.CDS.1660 and bin23.fa_assembly.RAST.CDS.1662_mRNA and bin23.fa_assembly.RAST.CDS.1661 and bin23.fa_assembly.RAST.CDS.1660_mRNA and bin23.fa_assembly.RAST.CDS.1661_mRNA) or (bin23.fa_assembly.RAST.CDS.621 and bin23.fa_assembly.RAST.CDS.104 and bin23.fa_assembly.RAST.CDS.621_mRNA and bin23.fa_assembly.RAST.CDS.104_mRNA).
- H2O [cytosol] + ATP [cytosol] + Zn2+ [extracellular space] => ADP [cytosol] + Phosphate [cytosol] + Zn2+ [cytosol] + H+ [cytosol]. zinc transport via ABC system (EC 3.A.1.15.-, 7.2.2.s), encoded by bin23.fa_assembly.RAST.CDS.2403_mRNA and bin23.fa_assembly.RAST.CDS.2403 and bin23.fa_assembly.RAST.CDS.1020 and bin23.fa_assembly.RAST.CDS.1019_mRNA and bin23.fa_assembly.RAST.CDS.1021 and bin23.fa_assembly.RAST.CDS.1021_mRNA and bin23.fa_assembly.RAST.CDS.1020_mRNA and bin23.fa_assembly.RAST.CDS.1019.
- Zn2+ [extracellular space] + H+ [extracellular space] <=> Zn2+ [cytosol] + H+ [cytosol]. Zn2+:proton symport, encoded by bin23.fa_assembly.RAST.CDS.1866 and bin23.fa_assembly.RAST.CDS.1866_mRNA and bin23.fa_assembly.RAST.CDS.1791_mRNA and bin23.fa_assembly.RAST.CDS.1791.
- H2O [cytosol] + ATP [cytosol] + L-Histidine [extracellular space] => ADP [cytosol] + Phosphate [cytosol] + H+ [cytosol] + L-Histidine [cytosol]. ATP phosphohydrolase (polar-amino-acid-importing) (EC 3.6.3.21), encoded by bin23.fa_assembly.RAST.CDS.283_mRNA and bin23.fa_assembly.RAST.CDS.283.
- H2O [cytosol] + ATP [cytosol] + ala-L-asp-L [extracellular space] => ADP [cytosol] + Phosphate [cytosol] + H+ [cytosol] + ala-L-asp-L [cytosol]. oligopeptide-transporting ATPase (EC 3.6.3.23), encoded by bin23.fa_assembly.RAST.CDS.2257_mRNA and bin23.fa_assembly.RAST.CDS.2259 and bin23.fa_assembly.RAST.CDS.2257 and bin23.fa_assembly.RAST.CDS.2259_mRNA.
- H2O [cytosol] + ATP [cytosol] + Gly-Phe [extracellular space] => ADP [cytosol] + Phosphate [cytosol] + H+ [cytosol] + Gly-Phe [cytosol]. Gly-Phe ABC transporters (EC 3.A.1.5.-), encoded by bin23.fa_assembly.RAST.CDS.2257_mRNA and bin23.fa_assembly.RAST.CDS.2259 and bin23.fa_assembly.RAST.CDS.2257 and bin23.fa_assembly.RAST.CDS.2259_mRNA.
- H2O [cytosol] + ATP [cytosol] + Gly-Cys [extracellular space] => ADP [cytosol] + Phosphate [cytosol] + H+ [cytosol] + Gly-Cys [cytosol]. Gly-Cys ABC transporters (EC 3.A.1.5.-), encoded by bin23.fa_assembly.RAST.CDS.2259 and bin23.fa_assembly.RAST.CDS.1394 and bin23.fa_assembly.RAST.CDS.2259_mRNA and bin23.fa_assembly.RAST.CDS.1966 and bin23.fa_assembly.RAST.CDS.2257 and bin23.fa_assembly.RAST.CDS.2458 and bin23.fa_assembly.RAST.CDS.2257_mRNA and bin23.fa_assembly.RAST.CDS.1965.
- H2O [cytosol] + ATP [cytosol] + Gly-Gln [extracellular space] => ADP [cytosol] + Phosphate [cytosol] + H+ [cytosol] + Gly-Gln [cytosol]. oligopeptide-transporting ATPase (EC 3.6.3.23), encoded by bin23.fa_assembly.RAST.CDS.2257_mRNA and bin23.fa_assembly.RAST.CDS.2259 and bin23.fa_assembly.RAST.CDS.2257 and bin23.fa_assembly.RAST.CDS.2259_mRNA.
- H2O [cytosol] + ATP [cytosol] + Amylotriose [extracellular space] => ADP [cytosol] + Phosphate [cytosol] + H+ [cytosol] + Amylotriose [cytosol]. ATP phosphohydrolase (disaccharide-importing) (EC 3.6.3.18), encoded by bin23.fa_assembly.RAST.CDS.2018 and bin23.fa_assembly.RAST.CDS.2018_mRNA.
- H2O [cytosol] + ATP [cytosol] + Vitamin B12r [extracellular space] => ADP [cytosol] + Phosphate [cytosol] + H+ [cytosol] + Vitamin B12r [cytosol]. ATP phosphohydrolase (vitamin B12-importing) (EC 3.6.3.33), encoded by bin23.fa_assembly.RAST.CDS.1475 and bin23.fa_assembly.RAST.CDS.1475_mRNA.
- H2O [cytosol] + ATP [cytosol] + Thyminose [extracellular space] => ADP [cytosol] + Phosphate [cytosol] + H+ [cytosol] + Thyminose [cytosol]. monosaccharide-transporting ATPase (EC 3.6.3.17), encoded by bin23.fa_assembly.RAST.CDS.2224_mRNA and bin23.fa_assembly.RAST.CDS.2224.
- H2O [cytosol] + ATP [cytosol] + Maltose [extracellular space] => ADP [cytosol] + Phosphate [cytosol] + H+ [cytosol] + Maltose [cytosol]. Maltose-ABC transport (EC 3.6.3.19, 3.6.3.18), encoded by (bin23.fa_assembly.RAST.CDS.2018 and bin23.fa_assembly.RAST.CDS.2018_mRNA) or (bin23.fa_assembly.RAST.CDS.2137_mRNA and bin23.fa_assembly.RAST.CDS.2019_mRNA and bin23.fa_assembly.RAST.CDS.2020_mRNA and bin23.fa_assembly.RAST.CDS.2019 and bin23.fa_assembly.RAST.CDS.1360 and bin23.fa_assembly.RAST.CDS.1360_mRNA and bin23.fa_assembly.RAST.CDS.2020 and bin23.fa_assembly.RAST.CDS.2137) or (bin23.fa_assembly.RAST.CDS.657 and bin23.fa_assembly.RAST.CDS.657_mRNA and bin23.fa_assembly.RAST.CDS.77 and bin23.fa_assembly.RAST.CDS.77_mRNA).
- H2O [cytosol] + ATP [cytosol] + Gly-Tyr [extracellular space] => ADP [cytosol] + Phosphate [cytosol] + H+ [cytosol] + Gly-Tyr [cytosol]. Gly-Try ABC transporters (EC 3.A.1.5.-), encoded by bin23.fa_assembly.RAST.CDS.2257_mRNA and bin23.fa_assembly.RAST.CDS.2259 and bin23.fa_assembly.RAST.CDS.2257 and bin23.fa_assembly.RAST.CDS.2259_mRNA.
- H2O [cytosol] + ATP [cytosol] + L-Methionine S-oxide [extracellular space] => ADP [cytosol] + Phosphate [cytosol] + H+ [cytosol] + L-Methionine S-oxide [cytosol]. L-methionine S-oxide transport via ABC system, encoded by bin23.fa_assembly.RAST.CDS.1168 and bin23.fa_assembly.RAST.CDS.1166_mRNA and bin23.fa_assembly.RAST.CDS.1166 and bin23.fa_assembly.RAST.CDS.1168_mRNA.
- H2O [cytosol] + ATP [cytosol] + Ala-Leu [extracellular space] => ADP [cytosol] + Phosphate [cytosol] + H+ [cytosol] + Ala-Leu [cytosol]. oligopeptide-transporting ATPase (EC 3.6.3.23), encoded by bin23.fa_assembly.RAST.CDS.2257_mRNA and bin23.fa_assembly.RAST.CDS.2259 and bin23.fa_assembly.RAST.CDS.2257 and bin23.fa_assembly.RAST.CDS.2259_mRNA.
- H+ [extracellular space] + Aminoethanol [extracellular space] <=> H+ [cytosol] + Aminoethanol [cytosol]. ethanolamine transport in/out via proton symport (EC 2.A.3.5.-), encoded by bin23.fa_assembly.RAST.CDS.470 and bin23.fa_assembly.RAST.CDS.470_mRNA.
- H2O [cytosol] + ATP [cytosol] + gly-asp-L [extracellular space] => ADP [cytosol] + Phosphate [cytosol] + H+ [cytosol] + gly-asp-L [cytosol]. oligopeptide-transporting ATPase (EC 3.6.3.23), encoded by bin23.fa_assembly.RAST.CDS.2257_mRNA and bin23.fa_assembly.RAST.CDS.2259 and bin23.fa_assembly.RAST.CDS.2257 and bin23.fa_assembly.RAST.CDS.2259_mRNA.
- D-Glucose [extracellular space] + Phosphoenolpyruvate [cytosol] => Pyruvate [cytosol] + D-glucose-6-phosphate [cytosol]. D-glucose transport via PEP:Pyr PTS, encoded by bin23.fa_assembly.RAST.CDS.2477_mRNA and bin23.fa_assembly.RAST.CDS.2476_mRNA and bin23.fa_assembly.RAST.CDS.2476 and bin23.fa_assembly.RAST.CDS.2004 and bin23.fa_assembly.RAST.CDS.2004_mRNA and bin23.fa_assembly.RAST.CDS.2394 and bin23.fa_assembly.RAST.CDS.2477.
- H2O [cytosol] + ATP [cytosol] + gly-pro-L [extracellular space] => ADP [cytosol] + Phosphate [cytosol] + H+ [cytosol] + gly-pro-L [cytosol]. Dipeptide transport via ABC system (gly-pro-L) (EC 3.A.1.5.-), encoded by bin23.fa_assembly.RAST.CDS.2257_mRNA and bin23.fa_assembly.RAST.CDS.2259 and bin23.fa_assembly.RAST.CDS.2257 and bin23.fa_assembly.RAST.CDS.2259_mRNA.
- H2O [cytosol] + ATP [cytosol] + Gly-Leu [extracellular space] => ADP [cytosol] + Phosphate [cytosol] + H+ [cytosol] + Gly-Leu [cytosol]. Gly-Leu ABC transporters (EC 3.A.1.5.-), encoded by bin23.fa_assembly.RAST.CDS.2257_mRNA and bin23.fa_assembly.RAST.CDS.2259 and bin23.fa_assembly.RAST.CDS.2257 and bin23.fa_assembly.RAST.CDS.2259_mRNA.
- H2O [cytosol] + ATP [cytosol] + Vitamin B12 [extracellular space] => ADP [cytosol] + Phosphate [cytosol] + H+ [cytosol] + Vitamin B12 [cytosol]. Vitamin ABC transport, encoded by bin23.fa_assembly.RAST.CDS.1475_mRNA and bin23.fa_assembly.RAST.CDS.1175 and bin23.fa_assembly.RAST.CDS.1176 and bin23.fa_assembly.RAST.CDS.1475.
- H2O [cytosol] + ATP [cytosol] + gly-glu-L [extracellular space] => ADP [cytosol] + Phosphate [cytosol] + H+ [cytosol] + gly-glu-L [cytosol]. Dipeptide transport via ABC system (gly-glu), encoded by bin23.fa_assembly.RAST.CDS.2257_mRNA and bin23.fa_assembly.RAST.CDS.2259 and bin23.fa_assembly.RAST.CDS.2257 and bin23.fa_assembly.RAST.CDS.2259_mRNA.
- H2O [cytosol] + ATP [cytosol] + Ala-Gln [extracellular space] => ADP [cytosol] + Phosphate [cytosol] + H+ [cytosol] + Ala-Gln [cytosol]. oligopeptide-transporting ATPase (EC 3.6.3.23), encoded by bin23.fa_assembly.RAST.CDS.2257_mRNA and bin23.fa_assembly.RAST.CDS.2259 and bin23.fa_assembly.RAST.CDS.2257 and bin23.fa_assembly.RAST.CDS.2259_mRNA.
- H+ [extracellular space] + Uracil [extracellular space] <=> H+ [cytosol] + Uracil [cytosol]. Uracil permease (EC 2.A.40.-.-), encoded by (bin23.fa_assembly.RAST.CDS.1403_mRNA and bin23.fa_assembly.RAST.CDS.1403 and bin23.fa_assembly.RAST.CDS.1912) or bin23.fa_assembly.RAST.CDS.1912.
- H2O [cytosol] + ATP [cytosol] + met-L-ala-L [extracellular space] => ADP [cytosol] + Phosphate [cytosol] + H+ [cytosol] + met-L-ala-L [cytosol]. Dipeptide transport via ABC system (met-ala) (EC 3.A.1.5.-), encoded by bin23.fa_assembly.RAST.CDS.2257_mRNA and bin23.fa_assembly.RAST.CDS.2259 and bin23.fa_assembly.RAST.CDS.2257 and bin23.fa_assembly.RAST.CDS.2259_mRNA.
- H2O [cytosol] + ATP [cytosol] + L-Valine [extracellular space] => ADP [cytosol] + Phosphate [cytosol] + H+ [cytosol] + L-Valine [cytosol]. nonpolar-amino-acid-transporting ATPase (EC 3.6.3.22), encoded by bin23.fa_assembly.RAST.CDS.415_mRNA and bin23.fa_assembly.RAST.CDS.415 and bin23.fa_assembly.RAST.CDS.2144_mRNA and bin23.fa_assembly.RAST.CDS.2144 and bin23.fa_assembly.RAST.CDS.2181_mRNA and bin23.fa_assembly.RAST.CDS.2146_mRNA and bin23.fa_assembly.RAST.CDS.2181 and bin23.fa_assembly.RAST.CDS.2146 and bin23.fa_assembly.RAST.CDS.2148_mRNA and bin23.fa_assembly.RAST.CDS.2148.
- H2O [cytosol] + ATP [cytosol] + gly-asn-L [extracellular space] => ADP [cytosol] + Phosphate [cytosol] + H+ [cytosol] + gly-asn-L [cytosol]. Dipeptide transport via ABC system (gly-asn) (EC 3.A.1.5.-), encoded by bin23.fa_assembly.RAST.CDS.2257_mRNA and bin23.fa_assembly.RAST.CDS.2259 and bin23.fa_assembly.RAST.CDS.2257 and bin23.fa_assembly.RAST.CDS.2259_mRNA.
- H2O [cytosol] + ATP [cytosol] + Ala-His [extracellular space] => ADP [cytosol] + Phosphate [cytosol] + H+ [cytosol] + Ala-His [cytosol]. oligopeptide-transporting ATPase (EC 3.6.3.23), encoded by bin23.fa_assembly.RAST.CDS.2257_mRNA and bin23.fa_assembly.RAST.CDS.2259 and bin23.fa_assembly.RAST.CDS.2257 and bin23.fa_assembly.RAST.CDS.2259_mRNA.
- H2O [cytosol] + ATP [cytosol] + Maltohexaose [extracellular space] => ADP [cytosol] + Phosphate [cytosol] + H+ [cytosol] + Maltohexaose [cytosol]. maltohexaose transport via ABC system (periplasm), encoded by bin23.fa_assembly.RAST.CDS.2018 and bin23.fa_assembly.RAST.CDS.2018_mRNA.
- H+ [extracellular space] + Tetrathionate [extracellular space] <=> H+ [cytosol] + Tetrathionate [cytosol]. Tetrathionate transport in via proton symport, no gene assigned.
- AMP [extracellular space] + H+ [extracellular space] => AMP [cytosol] + H+ [cytosol]. AMP transport in/out via proton symport, no gene assigned.
- CoA [extracellular space] => CoA [cytosol]. CoA transporter, no gene assigned.
- H+ [cytosol] + 5-Methylthio-D-ribose [cytosol] => H+ [extracellular space] + 5-Methylthio-D-ribose [extracellular space]. 5-Methylthio-D-ribose transport in/out via proton symport, no gene assigned.
- GSH [extracellular space] + H+ [extracellular space] => GSH [cytosol] + H+ [cytosol]. Glutathione transport via proton symport, no gene assigned.
- H+ [extracellular space] + Palmitate [extracellular space] => H+ [cytosol] + Palmitate [cytosol]. Hexadecanoate transport via proton symport, no gene assigned.
- H+ [cytosol] + (CH3)3N [cytosol] => H+ [extracellular space] + (CH3)3N [extracellular space]. Trimethylamine symport, no gene assigned.
- H+ [extracellular space] + ABEE [extracellular space] => H+ [cytosol] + ABEE [cytosol]. 4-Aminobenzoate mitochondrial transport via symport, no gene assigned.
- H+ [extracellular space] + Riboflavin [extracellular space] => H+ [cytosol] + Riboflavin [cytosol]. riboflavin transport in via proton symport, no gene assigned.
- H+ [extracellular space] + Folate [extracellular space] => H+ [cytosol] + Folate [cytosol]. folate transport via proton simport, no gene assigned.
- H2O [cytosol] + ATP [cytosol] + D-Methionine [extracellular space] => ADP [cytosol] + Phosphate [cytosol] + H+ [cytosol] + D-Methionine [cytosol]. D-methionine transport via ABC system (EC 7.4.2.j), encoded by bin23.fa_assembly.RAST.CDS.1168 and bin23.fa_assembly.RAST.CDS.1166_mRNA and bin23.fa_assembly.RAST.CDS.1166 and bin23.fa_assembly.RAST.CDS.1168_mRNA.
- H+ [cytosol] + D-Methionine [cytosol] => H+ [extracellular space] + D-Methionine [extracellular space]. D-Methionine transport via proton symport, no gene assigned.
- H2O [cytosol] + ATP [cytosol] + D-Ribose [extracellular space] => ADP [cytosol] + Phosphate [cytosol] + H+ [cytosol] + D-Ribose [cytosol]. monosaccharide-transporting ATPase (EC 3.6.3.17), encoded by bin23.fa_assembly.RAST.CDS.2224_mRNA and bin23.fa_assembly.RAST.CDS.2224.
- H2O [cytosol] + ATP [cytosol] + D-Ribose [cytosol] => ADP [cytosol] + Phosphate [cytosol] + H+ [cytosol] + D-Ribose [extracellular space]. D-ribose transport out via ABC system (EC 3.A.1.2.-), encoded by bin23.fa_assembly.RAST.CDS.2224_mRNA and bin23.fa_assembly.RAST.CDS.2224.
- H+ [extracellular space] + D-Lactate [extracellular space] <=> H+ [cytosol] + D-Lactate [cytosol]. D-lactate transport via proton symport (periplasm), no gene assigned.
- H+ [extracellular space] + L-Malate [extracellular space] + D-Lactate [cytosol] + Na+ [cytosol] => H+ [cytosol] + L-Malate [cytosol] + D-Lactate [extracellular space] + Na+ [extracellular space]. Na+ lactate / malate H+ antiporter, no gene assigned.